# Cardiolipin Biosynthesis CL(14:0/15:0/i-15:0/21:0) (SMP0273946)

Organism: Mus musculus
Category: Metabolite Pathway / Metabolic

## Summary
Cardiolipin (CL) is an important component of the inner mitochondrial membrane where it constitutes about 20% of the total lipid composition. It is essential for the optimal function of numerous enzymes that are involved in mitochondrial energy metabolism (Wikipedia). Cardiolipin biosynthesis occurs mainly in the mitochondria, but there also exists an alternative synthesis route for CDP-diacylglycerol that takes place in the endoplasmic reticulum. This second route may supplement this pathway. All membrane-localized enzymes are coloured dark green in the image. First, dihydroxyacetone phosphate (or glycerone phosphate) from glycolysis is used by the cytosolic enzyme glycerol-3-phosphate dehydrogenase [NAD(+)] to synthesize sn-glycerol 3-phosphate. Second, the mitochondrial outer membrane enzyme glycerol-3-phosphate acyltransferase esterifies an acyl-group to the sn-1 position of sn-glycerol 3-phosphate to form 1-acyl-sn-glycerol 3-phosphate (lysophosphatidic acid or LPA). Third, the enzyme 1-acyl-sn-glycerol-3-phosphate acyltransferase converts LPA into phosphatidic acid (PA or 1,2-diacyl-sn-glycerol 3-phosphate) by esterifying an acyl-group to the sn-2 position of the glycerol backbone. PA is then transferred to the inner mitochondrial membrane to continue cardiolipin synthesis. Fourth, magnesium-dependent phosphatidate cytidylyltransferase catalyzes the conversion of PA into CDP-diacylglycerol. Fifth, CDP-diacylglycerol--glycerol-3-phosphate 3-phosphatidyltransferase synthesizes phosphatidylglycerophosphate (PGP). Sixth, phosphatidylglycerophosphatase and protein-tyrosine phosphatase dephosphorylates PGP to form phosphatidylglycerol (PG). Last, cardiolipin synthase catalyzes the synthesis of cardiolipin by transferring a phosphatidyl group from a second CDP-diacylglycerol to PG. It requires a divalent metal cation cofactor.

## References
PMID 3027100, PMID 3755721, PMID 3015943, PMID 1721057, PMID 16682971, PMID 16141072